superpathway of chorismate metabolism in Roseibacillus sp.
Subsystem of 2024856.0 (lanl/friendlyNets), a genome-scale metabolic model of Roseibacillus sp.. It holds 3 reactions and 2 genes.
The model file names no subsystems; reactions are grouped by the subsystem or pathway that their identifiers have in BiGG, VMH, KEGG or MetaCyc, so a group may be only a fragment of its pathway.

- 1-4-Dihydroxy-2-naphthoate + Farnesylfarnesylgeraniol => 2-Demethylmenaquinol 8 + CO2 + PPi in the cytosol. 1,4-dihydroxy-2-naphthoate octaprenyltransferase (EC 2.5.1.74), encoded by MCH2062613.1.
- H2O + GTP => Formate + H+ + 7,8-Dihydroneopterin 3'-triphosphate in the cytosol. GTP 7,8-8,9-dihydrolase (EC 3.5.4.16), encoded by MCH2065086.1.
- S-Adenosyl-L-methionine + 2-Octaprenyl-3-methyl-5-hydroxy-6-methoxy-1,4-benzoquinone => S-Adenosyl-homocysteine + H+ + Ubiquinol-8 in the cytosol. 5-demethylubiquinone-8 methyltransferase (EC 2.1.1.64), no gene assigned.

Genes: MCH2062613.1, MCH2065086.1